Eggerthella lenta A2 (maitevs/proyecto_redes): genome-scale metabolic model of Eggerthella lenta
File Eggerthella_lenta_A2_AGORA2_v2.01.xml in the GitHub repository maitevs/proyecto_redes.

The model has 1035 reactions, 1170 metabolites and 1331 genes. Metabolites by compartment: cytosol 1069, extracellular 101.
The model file names no subsystems; reactions are grouped by the subsystem or pathway that their identifiers have in BiGG, VMH, KEGG or MetaCyc, so a group may be only a fragment of its pathway.

Subsystems (reactions, genes):
- Glycerophospholipid metabolism: 145, 40
- Fatty acid synthesis: 72, 26
- Cofactor and Prosthetic Group Biosynthesis: 72, 114
- Transport, extracellular: 61, 86
- Nucleotide Salvage Pathway: 52, 46
- Transport: 44, 84
- Cell Envelope Biosynthesis: 36, 62
- Cell wall biosynthesis: 30, 36
- Alternate Carbon Metabolism: 26, 58
- Arginine and proline metabolism: 25, 52
- Reactions with no subsystem: 24, 52
- Valine, leucine, and isoleucine metabolism: 19, 30
- Purine and Pyrimidine Biosynthesis: 19, 50
- Xenobiotics metabolism: 18, 16
- Histidine metabolism: 16, 32
- Glycolysis / Gluconeogenesis: 15, 32
- Folate Metabolism: 15, 20
- Tyrosine, Tryptophan, and Phenylalanine Metabolism: 15, 30
- Oxidative Phosphorylation: 15, 178
- Peptide metabolism: 15, 8
- Pentose phosphate pathway: 12, 24
- Flavonoid, isoflavonoid, and polyphenol metabolism: 12, 10
- Pyruvate metabolism: 11, 34
- Citric Acid Cycle: 10, 88
- Membrane Lipid Metabolism: 9, 14
- Terpenoid backbone biosynthesis: 8, 10
- Tryptophan metabolism: 7, 8
- Methionine and cysteine metabolism: 7, 20
- Aminosugar metabolism: 6, 22
- Glutamate metabolism: 6, 14
- Nucleotide interconversion: 6, 10
- Propanoate metabolism: 5, 14
- Methionine Metabolism: 5, 12
- Ubiquinone and other terpenoid-quinone biosynthesis: 5, 2
- Threonine and Lysine Metabolism: 5, 12
- Glycine, serine, alanine, and threonine metabolism: 5, 20
- Tyrosine metabolism: 4, 6
- beta-Alanine metabolism: 4, 6
- Fructose and mannose metabolism: 4, 8
- Glycine and Serine Metabolism: 4, 10
- Alanine and Aspartate Metabolism: 4, 8
- TETRAHYDROBIOPTERIN METABOLISM: 4, 6
- Nitrogen metabolism: 4, 14
- Pentose and glucuronate interconversions: 4, 20
- COA SYNTHESIS: 4, 8
- Peptidoglycan Metabolism: 4, 6
- NAD Metabolism: 4, 6
- Purine catabolism: 4, 8
- Wood-Ljungdahl Pathway: 4, 0
- Phenylpropanoid biosynthesis: 4, 2
- Glutathione metabolism: 3, 2
- VITAMIN A METABOLISM: 3, 4
- Cysteine Metabolism: 3, 12
- Glyoxylate and dicarboxylate metabolism: 3, 10
- Valine, leucine and isoleucine degradation: 3, 6
- Amino Acid Metabolism: 3, 12
- Nucleotide Metabolism: 3, 8
- Lysine metabolism: 3, 4
- Thiamine metabolism: 3, 6
- Sulfur metabolism: 3, 6
- Exchange/demand reaction: 3, 200
- Phenylalanine metabolism: 2, 4
- Redox Metabolism: 2, 6
- Pyrimidine catabolism: 2, 2
- Vitamins and Cofactor Biosynthesis: 2, 4
- Purine synthesis: 2, 4
- Central Metabolism: 2, 4
- Teichoic acid biosynthesis: 2, 2
- Other Amino Acid Metabolism: 2, 4
- Aminobenzoate degradation: 2, 4
- Cholesterol metabolism: 2, 4
- Purine metabolism: 2, 6
- Anaplerotic Reactions: 2, 2
- Methylglyoxal Metabolism: 2, 4
- Wood Ljungadhl Pathway: 2, 0
- Vitamin B12 metabolism: 2, 2
- Zeatin biosynthesis: 2, 2
- Atrazine degradation: 2, 6
- Histone phosphorylation: 2, 4
- Limonene and pinene degradation: 2, 2
- Fatty acid oxidation: 2, 4
- Methane metabolism: 1, 44
- Urea cycle/amino group metabolism: 1, 2
- Selenoamino acid metabolism: 1, 2
- Bile acid synthesis: 1, 2
- Fatty Acid Degradation: 1, 4
- Lipids: 1, 4
- Porphyrin and chlorophyll metabolism: 1, 2
- Energy Production and Conversion: 1, 4
- Pyruvate Met: 1, 2
- One carbon pool by folate: 1, 2
- Amino acids and related molecules: 1, 2
- Respiration: 1, 10
- Pyrimidine metabolism: 1, 2
- Folate biosynthesis: 1, 2
- Heme synthesis: 1, 2
- N-Glycan biosynthesis: 1, 2
- Galactose metabolism: 1, 2
- Peptidoglycan biosynthesis: 1, 2
- Alternate Carbon and Nitrogen source, Dipeptide Metabolism: 1, 8
- Lipopolysaccharide Biosynthesis / Recycling: 1, 2
- Nucleotides and nucleic acids: 1, 2
- Pyrimidine synthesis: 1, 6
- CoA Biosynthesis: 1, 2
- Cofactor and Prosthetic Group Metabolism: 1, 2
- Aminosugars metabolism: 1, 4
- ROS Detoxification: 1, 2
- Nicotinate and nicotinamide metabolism: 1, 2
- Phosphonate and phosphinate metabolism: 1, 2
- Fatty acid activation: 1, 8
- Vitamin B2 metabolism: 1, 2
- Nitrate Reduction Pathway: 1, 2
- aminophosphonate metabolism: 1, 2
- Lipopolysaccharide biosynthesis: 1, 4
- Cell wall: 1, 2
- Coenzymes and prosthetic groups: 1, 0
- Glycerolipid metabolism: 1, 6
- Putative Transporters: 1, 2
- Phenylalanine, tyrosine and tryptophan biosynthesis: 1, 2
- Biotin metabolism: 1, 8
- Arachidonic acid metabolism: 1, 2
- Carbon fixation in photosynthetic organisms: 1, 2
- Carbon fixation pathways in prokaryotes: 1, 6
- Plant polysaccharide degradation: 1, 2
- Nucleotide sugar metabolism: 1, 8
- Squalene and cholesterol synthesis: 1, 2
- Geraniol degradation: 1, 2
- Inositol phosphate metabolism: 1, 4
- Cyanoamino acid metabolism: 1, 2
- Starch and sucrose metabolism: 1, 2
- Taurine and hypotaurine metabolism: 1, 2
- Isoquinoline alkaloid biosynthesis: 1, 2
- Naphthalene degradation: 1, 2
- Drug metabolism: 1, 1